One subsystem of target_model_Cluster22_t1pks (kaist-sbml/gem), a genome-scale metabolic model of an organism or community that the file does not name: 7 reactions and 8 genes.

reaction | equation | compartment | EC | gene rule | PMID
Dextrin 6-alpha-D-glucanohydrolase | H2O <-> oligoglycosylglucose + alpha-D-glucose | cytoplasm | - | XNR_RS04715 or XNR_RS25000 | -
sucrose alpha-glucohydrolase | Sucrose + H2O <-> alpha-D-glucose + beta-D-fructofuranose | cytoplasm | - | XNR_RS03045 or XNR_RS03070 | -
Sucrose 6-phosphate fructohydrolase | beta-D-fructofuranose + alpha-D-glucose 6-phosphate(2-) <-> H2O + sucrose 6(F)-phosphate(2-) | cytoplasm | - | XNR_RS03045 or XNR_RS03070 | -
protein-Npi-phospho-L-histidine:sugar phosphotransferase | Sucrose + Protein N(pi)-phospho-L-histidine <-> a [protein]-L-histidine + sucrose 6(F)-phosphate(2-) | cytoplasm | - | XNR_RS01520 and XNR_RS11840 | -
protein-N(pi)-phosphohistidine:maltose 6'-phosphotransferase | Maltose + Protein N(pi)-phospho-L-histidine <-> a [protein]-L-histidine + maltose 6'-phosphate(2-) | cytoplasm | - | XNR_RS01520 and XNR_RS11840 | -
rxn11965 | Trehalose + Protein N(pi)-phospho-L-histidine <-> a [protein]-L-histidine + alpha,alpha'-Trehalose 6-phosphate | cytoplasm | - | XNR_RS01520 and XNR_RS11840 | -
1,4-(1,3;1,4)-beta-D-glucan 4-glucanohydrolase | H2O <-> cellulose + cellobiose | cytoplasm | - | XNR_RS08660 or XNR_RS07040 | -

Subsystem: Starch and sucrose metabolism